KBase model GCF_000091465.1: Oxidative Phosphorylation
Organism: Vibrio atlanticus
13 reactions and 26 genes.
The model file names no subsystems; reactions are grouped by the subsystem or pathway that their identifiers have in BiGG, VMH, KEGG or MetaCyc, so a group may be only a fragment of its pathway.

reaction | equation | compartment | EC | gene rule | PMID
rxn10118_c0: hydrogenase (ubiquinone-8: 2 protons) | 2 H+ [cytosol] + H2 [cytosol] + Ubiquinone-8 [cytosol] => 2 H+ [extracellular space] + Ubiquinol-8 [cytosol] | several | 1.18.99.1 | VS_RS07895 and VS_RS05180 | -
rxn10126_c0: succinate dehyrdogenase | FADH2 + Ubiquinone-8 => FAD + H+ + Ubiquinol-8 | cytosol | - | (VS_RS10520 and VS_RS01145 and VS_RS01140) or VS_RS10535 or VS_RS10530 | -
rxn08976_c0: quinone reductase | NADH + H+ + 2-Demethylmenaquinone 8 => NAD + 2-Demethylmenaquinol 8 | cytosol | 1.6.5.2, 1.6.5.3 | VS_RS20560 and VS_RS09720 | -
rxn10125_c0: NAD(P) transhydrogenase | NADH [cytosol] + NADP [cytosol] + 2 H+ [extracellular space] <=> NAD [cytosol] + NADPH [cytosol] + 2 H+ [cytosol] | several | 1.6.1.1 | (VS_RS18255 and VS_RS18260) or VS_RS14100 | -
rxn08792_c0: lactate oxidation | L-Lactate + Ubiquinone-8 => Pyruvate + Ubiquinol-8 | cytosol | 1.1.2.3 | VS_RS21300 | -
rxn10128_c0: Trimethylamine N-oxide reductase (demethylmenaquinol 8) | H+ [cytosol] + (CH3)3NO [cytosol] + 2-Demethylmenaquinol 8 [extracellular space] <=> H2O [cytosol] + (CH3)3N [cytosol] + 2-Demethylmenaquinone 8 [extracellular space] | several | - | VS_RS09390 | -
rxn10127_c0: Trimethylamine N-oxide reductase (menaquinol 8) | H+ [cytosol] + (CH3)3NO [cytosol] + Menaquinol 8 [extracellular space] <=> H2O [cytosol] + (CH3)3N [cytosol] + Menaquinone 8 [extracellular space] | several | - | VS_RS09390 | -
rxn10120_c0: Nitrate reductase (Ubiquinol-8) | 2 H+ [cytosol] + Nitrate [cytosol] + Ubiquinol-8 [cytosol] => H2O [cytosol] + 2 H+ [extracellular space] + Nitrite [cytosol] + Ubiquinone-8 [cytosol] | several | 1.7.99.4 | VS_RS19630 or VS_RS17630 or (VS_RS17620 and VS_RS17625 and VS_RS09395) | -
rxn10121_c0: Nitrate reductase (Menaquinol-8) | 2 H+ [cytosol] + Nitrate [cytosol] + Menaquinol 8 [cytosol] <=> H2O [cytosol] + 2 H+ [extracellular space] + Nitrite [cytosol] + Menaquinone 8 [cytosol] | several | - | (VS_RS17945 and VS_RS19635) or VS_RS19630 or VS_RS17630 | -
rxn08971_c0: NADH dehydrogenase (menaquinone-8 & 0 protons) | NADH + H+ + Menaquinone 8 => NAD + Menaquinol 8 | cytosol | 1.6.5.3 | VS_RS20560 and VS_RS09720 | -
rxn10806_c0: cytochrome oxidase bd (menaquinol-8: 2 protons) | 0.5 O2 [cytosol] + 2 H+ [cytosol] + Menaquinol 8 [cytosol] => H2O [cytosol] + 2 H+ [extracellular space] + Menaquinone 8 [cytosol] | several | - | VS_RS02015 or (VS_RS07895 and VS_RS05180) or VS_RS02010 or (VS_RS07890 and VS_RS05185) or VS_RS10535 | -
rxn08557_c0: glycerol-3-phosphate dehydrogenase (menaquinone-8) | Glycerol-3-phosphate + Menaquinone 8 => Glycerone-phosphate + Menaquinol 8 | cytosol | 1.1.99.5 | VS_RS15345 | -
rxn08793_c0: L-Lactate dehydrogenase (menaquinone) | L-Lactate + Menaquinone 8 => Pyruvate + Menaquinol 8 | cytosol | 1.1.2.3 | VS_RS21300 | -